Exchange and demand reactions in an organism or community that the file does not name
Subsystem of SRR9274988.asm1 (Gibbons-Lab/2021_microbiome_course_data), a genome-scale metabolic model of an organism or community that the file does not name. It holds 232 reactions.

Boundary reactions, cytosol, leaves the system: 2-Octaprenyl-6-hydroxyphenol; P-Cresol; Lipoate (protein bound).

Boundary reactions, extracellular space, both ways: (S)-Propane-1,2-diol; 1,5-Diaminopentane; 2,5-diketo-D-gluconate; 2-Aminoethylphosphonate; 2-Dehydro-D-gluconate; N 2 methyl 3 5 dinitrophenyl 4 methyl 3 5 dinitroaniline; 2 methylpropanoic acid; 2-Phosphoglycolate; N N bis 3 5 dinitrotolyl amine; 3 methylbutanoic acid; 3-Oxoadipate; 4-Aminobutanoate; 4-Amino-5-hydroxymethyl-2-methylpyrimidine; 4-Hydroxy-benzyl alcohol; 4-Hydroxybenzoate; Trans 4 Hydroxy L proline; 5'-deoxyribose; L-alanine-L-glutamate; Alpha L Arabinan; L-Cysteate; 3 hydroxy 5Z 8Z tetradecedienic acid; D-Arabitol; L Arabinitol; Acetoacetate; Acetaldehyde; N-Acetyl-D-glucosamine; N-Acetyl-D-mannosamine; N-Acetylneuraminate; R Acetoin; Acetamide; Adenine; 2-Oxoglutarate; Beta-Alanine; Ala L asp L; Ala L glu L; D-Alanine; L-Alanine; N-Acetyl-D-glucosamine(anhydrous)N-Acetylmuramic acid; L-Arabinose; Alpha-L-Arabinan (3 subunits); Arbutin 6-phosphate; Arbutin; L-Arginine; L-Ascorbate; L-Asparagine; Arsenite; L-Aspartate; Beta Alaninamide; Biotin; Benzyl alcohol; Calcium; Cellobiose; Cys Gly; Choline; Chsterol c; N,N'-diacetylchitobiose; Citrate; Chloride; CO2; Carbon monoxide; Coenzyme A; Co2+; Creatine cytosol; L-Carnitine; Creatinine; Cytosine; Copper; L-Cysteine; Decanoate (n-C10:0); Dextrin; 4,5-dihydroxy-2,3-pentanedione; Deoxyribose; 1-deoxy-D-xylulose; Enterochelin; Ethanolamine; Fe2+; Iron (Fe3+); Fe(III)dicitrate; Ferrypyoverdine P putida KT2440 specific; Fe-enterobactin; Folate; D-Fructose; L-fuculose; Sn-Glycero-3-phosphocholine; Sn-Glycero-3-phosphoethanolamine; Glycerophosphoglycerol; Sn-Glycero-3-phospho-1-inositol; Glycerophosphoserine; Beta D-Galactose; D-Galactose; Galactomannan(n=4 repeat units mannose, alpha-1,4 man); Galactomannan(n=6 repeat units mannose, alpha-1,4 man); Galactitol; D-Glucosamine; Glycolaldehyde; D-Glucose; Alpha D-glucose; D-Glucarate; L-Glutamine; L-Glutamate; Beta-1,3/1,4-glucan (Barley, n=4, Glc beta1->3,4 Glc); Beta-1,3/1,4-glucan (Barley, n=6, Glc beta1->3,4 Glc); Glutarate; Gly asn L; Gly asp L; Glycine; Gly glu L; Gly pro L C7H12N2O3; D-Glyceraldehyde; Glycine betaine; Glycerol 3-phosphate; Glycerol; Glycolate; Reduced glutathione; Guanine; Hydrogen; H2O; Hydrogen sulfide; H+; Bicarbonate; Hexanesulfonate; 3-[(3aS,4S,5R,7aS)-5-hydroxy-7a-methyl-1-oxo-octahydro-1H-indene-4-carboxylate; L-Histidine; L-Homoserine; Hexanoate (n-C6:0); Hypoxanthine; Isobutanol; Isocitrate; Indole 3 acetaldehyde; L-Isoleucine; Indole 3 acetate; Myo-Inositol; Iron bound extracellular staphyloferrin A; Iron bound extracellular staphyloferrin B; Potassium; Lactose; L-Leucine; Lipoate; Laminaribiose; L-Lysine; D-Malate; L-Malate; Maltose; Maltoheptaose; Maltohexaose; Maltotriose; Maltotetraose; D-Mannose; Mannobiose (beta-1,4); Mannotriose (beta-1,4).

Boundary reactions, extracellular space, both ways: Melibiose; Methanol; Met L ala L C8H16N2O3S; D-Methionine; L-Methionine; L methionine R oxide; L Methionine S oxide; L-methionine-R-sulfoxide; L-Methionine Sulfoxide; Magnesium; S-Methyl-L-methionine; Manganese; D-Mannitol 1-phosphate; D-Mannitol; Molybdate; Methanesulfonate; Ammonium; Nitrite; Nitrate; O2; Octanoate (n-C8:0); Ornithine; Oxalate; Phenylacetaldehyde; Phenylethyl alcohol; Phenethylamine; L-Phenylalanine; Protoheme; Phosphate; Propionate (n-C3:0); Propanoyl phosphate; Diphosphate; L-Proline; Proline-histidine-glutamine tripeptide; Putrescine; Pyoverdine P putida specific; Raffinose; Ribitol; D-Ribose; Riboflavin C17H20N4O6; L-Rhamnose; Sulfur; Salmochelin-S4; Salmochelin-S4-Fe-III; D-Sorbitol; Selenate; D-Serine; L-Serine; Serine-glutamine-glycine tripeptide; Shikimate; Selenite; Sulfite; Sulfate; Spermidine; Staphyloferrin A; Staphyloferrin B; Sucrose; L-tartrate; Taurine; Tetrathionate; Thiamin; L-Threonine; 2 4 6 Trinitrotoluene; Trehalose; L-Tryptophan; Thiosulfate; L-Tyrosine; Undecaprenyl diphosphate; Undecaprenyl phosphate; Uracil; Urate; Urea; L-Valine; Xanthine; Xylotriose; D-Xylose; Xylan (4 backbone units, 1 glcur side chain); Xylobiose; Zinc.